A KEGG organism pathway
Organism: Lysobacter antibioticus 76 (Prokaryotes > Bacteria > other Gammaproteobacteria > Lysobacter)
The steps and any description are KEGG's general ones. This genome's genes are matched to them by orthology.

Reactions
- 1-Hydroxymethylnaphthalene => 1-Naphthaldehyde. 1-Hydroxymethylnaphthalene + NAD+ <=> 1-Naphthaldehyde + NADH + H+ (R06917, EC 1.1.1.1). Catalysed by S-(hydroxymethyl)glutathione dehydrogenase / alcohol dehydrogenase: LA76x_4540; alcohol dehydrogenase, propanol-preferring: adhA (LA76x_2914).
- (2-Naphthyl)methanol => 2-Naphthaldehyde. (2-Naphthyl)methanol + NAD+ <=> 2-Naphthaldehyde + NADH + H+ (R06927, EC 1.1.1.1). Catalysed by S-(hydroxymethyl)glutathione dehydrogenase / alcohol dehydrogenase: LA76x_4540; alcohol dehydrogenase, propanol-preferring: adhA.

This pathway is Naphthalene degradation - Lysobacter antibioticus 76.
KEGG pathway lab00626
Class: Metabolism > Xenobiotics biodegradation and metabolism
